# De Novo Triacylglycerol Biosynthesis TG(a-21:0/i-16:0/21:0) (PW164499)

Organism: Bos taurus
Category: Metabolic
Propagated by homology from PW039417

## Summary
A triglyceride (TG, triacylglycerol, TAG, or triacylglyceride) is an ester derived from glycerol and three fatty acids. Triglycerides are the main constituents of body fat in humans and other animals, as well as vegetable fat. They are also present in the blood to enable the bidirectional transference of adipose fat and blood glucose from the liver, and are a major component of human skin oils. (Wikipedia) De novo biosynthesis of triglycerides is also known as the phosphatidic acid pathway, and it is mainly associated with the liver and adipose tissue. All membrane-localized enzymes are coloured dark green in the image. First, dihydroxyacetone phosphate (or glycerone phosphate) from glycolysis is used by the cytosolic enzyme glycerol-3-phosphate dehydrogenase [NAD(+)] to synthesize sn-glycerol 3-phosphate. Second, the mitochondrial outer membrane enzyme glycerol-3-phosphate acyltransferase esterifies an acyl-group to the sn-1 position of sn-glycerol 3-phosphate to form 1-acyl-sn-glycerol 3-phosphate (lysophosphatidic acid or LPA). The next three steps are localized to the endoplasmic reticulum membrane. The enzyme 1-acyl-sn-glycerol-3-phosphate acyltransferase converts LPA into phosphatidic acid (1,2-diacyl-sn-glycerol 3-phosphate) by esterifying an acyl-group to the sn-2 position of the glycerol backbone. Next, magnesium-dependent phosphatidate phosphatase catalyzes the conversion of phosphatidic acid into diacylglycerol. Last, the enzyme diacylglycerol O-acyltransferase synthesizes triacylglycerol from diacylglycerol and a fatty acyl-CoA.

## Proteins
Glycerol-3-phosphate dehydrogenase [NAD(+)], cytoplasmic (GPD1, Q5EA88)

## Metabolites
Anteisoheneicosanoyl-CoA; Coenzyme A; DG(a-21:0/i-16:0/0:0); Dihydroxyacetone phosphate; Glycerol 3-phosphate; Heneicosanoyl-CoA; Hydrogen Ion; Isohexadecanoyl-CoA; LysoPA(a-21:0/0:0); NAD; NADH; PA(a-21:0/i-16:0); Phosphate; TG(a-21:0/i-16:0/21:0); Water

## Reactions among these elements
1. Dihydroxyacetone phosphate + NADH => Glycerol 3-phosphate + NAD; catalysed by Glycerol-3-phosphate dehydrogenase [NAD(+)], cytoplasmic (GPD1)
2. Anteisoheneicosanoyl-CoA + Glycerol 3-phosphate => Coenzyme A + LysoPA(a-21:0/0:0); catalysed by Glycerol-3-phosphate acyltransferase (GNPAT)
3. LysoPA(a-21:0/0:0) + Isohexadecanoyl-CoA => Coenzyme A + PA(a-21:0/i-16:0); catalysed by 1-Acyl-sn-glycerol-3-phosphate acyltransferase (AGPAT1)
4. PA(a-21:0/i-16:0) + Water => DG(a-21:0/i-16:0/0:0) + Phosphate; catalysed by Phosphatidate phosphatase
5. DG(a-21:0/i-16:0/0:0) + Heneicosanoyl-CoA => TG(a-21:0/i-16:0/21:0) + Coenzyme A; catalysed by Diacylglycerol O-acyltransferase